One subsystem of blankName (saracardoso/Metabolic_Models), a genome-scale metabolic model of Homo sapiens: 21 reactions and 24 genes.

1. MAR03480, EC 6.2.1.24
   AMP + phytanoyl-CoA + PPi ⇌ ATP + CoA + phytanic acid  (cytosol)
   Genes: SLC27A2
   Evidence: PMID 11356164, 11356164

2. MAR03482, EC 6.2.1.24
   AMP + phytanoyl-CoA + PPi ⇌ ATP + CoA + phytanic acid  (peroxisome)
   Genes: SLC27A2
   Evidence: PMID 11356164, 11356164, 10198260

3. MAR03484, EC 1.14.11.18
   AKG + O2 + phytanoyl-CoA → 2-hydroxyphytanoyl-CoA + CO2 + succinate  (peroxisome)
   Genes: PHYH
   Evidence: PMID 8954107, 8954107, 16186124, 11555634

4. MAR03486, EC 4.1.-.-
   2-hydroxyphytanoyl-CoA → 2(S)-pristanal + formyl-CoA  (peroxisome)
   Genes: HACL1 or KRTAP11-1
   Evidence: PMID 10468558, 10468558, 9166898 Closed in the default model.

5. MAR03488, EC 1.14.11.18
   2(S)-pristanal + H2O + NAD+ → (2R,6S,10S)-pristanate + 2 H+ + NADH  (peroxisome)
   Genes: PHYH
   Evidence: PMID 9662422, 9662422, 11356164, 11356164

6. MAR03489, EC 6.2.1.3
   (2R,6S,10S)-pristanate + ATP + CoA ⇌ (2S)-pristanoyl-CoA + AMP + PPi  (peroxisome)
   Genes: ACSL4 or ACSBG1 or ACOT2 or ACSL3 or ACSBG2 or SLC27A2 or ACSL1 or ACSL6 or ACOT4 or ACSL5 or MEIKIN
   Evidence: PMID 11356164, 11356164

7. MAR03491, EC 5.1.99.4
   (2R)-pristanoyl-CoA ⇌ (2S)-pristanoyl-CoA  (peroxisome)
   Genes: AMACR
   Evidence: PMID 11060344, 11060359, 7649182

8. MAR03498, EC 1.3.3.6
   (2S)-pristanoyl-CoA + O2 → H2O2 + trans-2,3-dehydropristanoyl-CoA  (peroxisome)
   Genes: ACOX3 or ACOX1
   Evidence: PMID 11356164, 9271077, 11356164, 8387517, 8943006, 15599942

9. MAR03501, EC 4.2.1.17
   H2O + trans-2,3-dehydropristanoyl-CoA → 3-hydroxypristanoyl-CoA  (peroxisome)
   Genes: HADHA and EHHADH and ECI1 and ECI2
   Evidence: PMID 11060359, 16385454, 8902629, 9089413

10. MAR03503, EC 1.1.1.35, 1.1.1.211
   3-hydroxypristanoyl-CoA + NAD+ → 3-ketopristanoyl-CoA + H+ + NADH  (peroxisome)
   Genes: ACAA1 and EHHADH and HSD17B4
   Evidence: PMID 11060359, 16385454, 8902629, 9089413

11. MAR03505, EC 2.3.1.154
   3-ketopristanoyl-CoA + CoA → 4,8,12-trimethyltridecanoyl-CoA + propanoyl-CoA  (peroxisome)
   Genes: ACAA1 and MYO5B
   Evidence: PMID 10706581, 16685654

12. MAR03506, EC 1.3.3.6
   4,8,12-trimethyltridecanoyl-CoA + O2 → (4R,8R,12R)-trimethyl-(2E)-tridecenoyl-CoA + H2O2  (peroxisome)
   Genes: ACOX3 or ACOX1
   Evidence: PMID 11356164, 9271077, 11356164, 9271077, 9469587

13. MAR03508, EC 4.2.1.17
   (4R,8R,12R)-trimethyl-(2E)-tridecenoyl-CoA + H2O → 3(R)-hydroxy-(4R,8R,12R)-trimethyl-tridecanoyl-CoA  (peroxisome)
   Genes: HADHA and EHHADH and ECI1 and ECI2
   Evidence: PMID 11060359, 11060359

14. MAR03509, EC 1.1.1.35, 1.1.1.211
   3(R)-hydroxy-(4R,8R,12R)-trimethyl-tridecanoyl-CoA + NAD+ → 3-oxo-(4R,8R,12R)-trimethyl-tridecanoyl-CoA + H+ + NADH  (peroxisome)
   Genes: ACAA1 and EHHADH and HSD17B4
   Evidence: PMID 11060359, 11060359

15. MAR03510, EC 2.3.1.16
   3-oxo-(4R,8R,12R)-trimethyl-tridecanoyl-CoA + CoA → (2R,6R,10R)-trimethyl-hendecanoyl-CoA + acetyl-CoA  (peroxisome)
   Genes: ACAA1 and MYO5B
   Evidence: PMID 11060359, 11060359

16. MAR03511, EC 5.1.99.4
   (2R,6R,10R)-trimethyl-hendecanoyl-CoA → (2S,6R,10R)-trimethyl-hendecanoyl-CoA  (peroxisome)
   Genes: AMACR
   Evidence: PMID 11060359, 11060359

17. MAR03512, EC 1.3.3.6
   (2S,6R,10R)-trimethyl-hendecanoyl-CoA + O2 → (2S,6R,10R)-trimethyl-(2E)-hendecenoyl-CoA + H2O2  (peroxisome)
   Genes: ACOX3 or ACOX1
   Evidence: PMID 11356164, 9271077, 11356164, 9271077

18. MAR03513, EC 4.2.1.17
   (2S,6R,10R)-trimethyl-(2E)-hendecenoyl-CoA + H2O → 3(R)-hydroxy-(2S,6R,10)-trimethyl-hendecanoyl-CoA  (peroxisome)
   Genes: HADHA and EHHADH and ECI1 and ECI2
   Evidence: PMID 11060359, 11060359

19. MAR03514, EC 1.1.1.35, 1.1.1.211
   3(R)-hydroxy-(2S,6R,10)-trimethyl-hendecanoyl-CoA + NAD+ → 3-oxo-(2S,6R,10R)-trimethyl-hendecanoyl-CoA + H+ + NADH  (peroxisome)
   Genes: ACAA1 and EHHADH and HSD17B4
   Evidence: PMID 11060359, 11060359

20. MAR03515, EC 2.3.1.154
   3-oxo-(2S,6R,10R)-trimethyl-hendecanoyl-CoA + CoA → 4(R),8-dimethyl-nonanoyl-CoA + propanoyl-CoA  (peroxisome)
   Genes: ACAA1 and MYO5B
   Evidence: PMID 11060359, 11060359

21. MAR03493, EC 6.2.1.-
   (2R)-pristanoyl-CoA + AMP + PPi ⇌ ATP + CoA + pristanic acid  (peroxisome)
   Genes: SLC27A2
   Evidence: PMID 11356164, 11356164, 10198260

Subsystem: Beta oxidation of phytanic acid (peroxisomal)